One subsystem of AGORA2 Leuconostoc citreum LBAE C11, a genome-scale metabolic model of Leuconostoc citreum LBAE C11, version 2.01: 11 reactions and 12 genes.
Reactions are grouped by the subsystem they have in other AGORA2 strains.

- N6-(1,2-Dicarboxyethyl)-AMP <-> AMP + Fumarate in the cytoplasm. adenylsuccinate lyase (EC 4.3.2.2), encoded by LEUCOC11_RS00620. Rhea 16856; KEGG R01083; MetaNetX MNXR95493.
- (S)-2-[5-Amino-1-(5-phospho-D-ribosyl)imidazole-4-carboxamido]succinate <-> 5-Amino-1-(5-Phospho-D-ribosyl)imidazole-4-carboxamide + Fumarate in the cytoplasm. adenylosuccinate lyase (EC 4.3.2.2), encoded by LEUCOC11_RS00620. MetaNetX MNXR95494.
- 10-Formyltetrahydrofolate + 5-Amino-1-(5-Phospho-D-ribosyl)imidazole-4-carboxamide <-> 5-Formamido-1-(5-phospho-D-ribosyl)imidazole-4-carboxamide + 5,6,7,8-Tetrahydrofolate in the cytoplasm. Phosphoribosylaminoimidazolecarboxamide Formyltransferase (EC 2.1.2.3), encoded by LEUCOC11_RS00650 and LEUCOC11_RS00650. Rhea 22195; KEGG R04560; MetaNetX MNXR95639.
- H2O + IMP <-> 5-Formamido-1-(5-phospho-D-ribosyl)imidazole-4-carboxamide in the cytoplasm. IMP Cyclohydrolase (EC 2.1.2.3, 3.5.4.10), encoded by LEUCOC11_RS00650 and LEUCOC11_RS00650. Rhea 18448; KEGG R01127; MetaNetX MNXR100783.
- L-glutamine + H2O + 5-Phospho-alpha-D-ribose 1-diphosphate -> L-glutamate + Diphosphate + 5-Phospho-beta-D-ribosylamine in the cytoplasm. Glutamine Phosphoribosyldiphosphate Amidotransferase (EC 2.4.2.14), encoded by LEUCOC11_RS00665. Rhea 14908; KEGG R01072; MetaNetX MNXR100287.
- ATP + Glycine + 5-Phospho-beta-D-ribosylamine -> ADP + N1-(5-Phospho-D-ribosyl)glycinamide + H+ + phosphate in the cytoplasm. phosphoribosylglycinamide synthetase (EC 6.3.4.13), encoded by LEUCOC11_RS00640. MetaNetX MNXR69784.
- 10-Formyltetrahydrofolate + N1-(5-Phospho-D-ribosyl)glycinamide -> N2-Formyl-N1-(5-phospho-D-ribosyl)glycinamide + H+ + 5,6,7,8-Tetrahydrofolate in the cytoplasm. phosphoribosylglycinamide formyltransferase, irreversible (EC 2.1.2.2), encoded by LEUCOC11_RS00655. MetaNetX MNXR2551.
- ATP + N2-Formyl-N1-(5-phospho-D-ribosyl)glycinamide + L-glutamine + H2O -> ADP + 2-(Formamido)-N1-(5-phospho-D-ribosyl)acetamidine + L-glutamate + H+ + phosphate in the cytoplasm. Phosphoribosylformylglycinamidine Synthase (EC 6.3.5.3), encoded by LEUCOC11_RS00670 and LEUCOC11_RS00675 and LEUCOC11_RS00680. MetaNetX MNXR103165.
- ATP + 2-(Formamido)-N1-(5-phospho-D-ribosyl)acetamidine -> ADP + 5-amino-1-(5-phospho-D-ribosyl)imidazole + 2 H+ + phosphate in the cytoplasm. phosphoribosylaminoimidazole synthase (EC 6.3.3.1), encoded by LEUCOC11_RS00660. MetaNetX MNXR103157.
- 5-amino-1-(5-phospho-D-ribosyl)imidazole + ATP + Bicarbonate -> 5-amino-1-(5-phospho-D-ribosyl)imidazole-4-carboxylate + ADP + H+ + phosphate in the cytoplasm. Phosphoribosylaminoimidazole carboxylase (EC 4.1.1.21), encoded by LEUCOC11_RS00695 and LEUCOC11_RS00690. MetaNetX MNXR79878.
- 5-amino-1-(5-phospho-D-ribosyl)imidazole-4-carboxylate + L-aspartate + ATP -> (S)-2-[5-Amino-1-(5-phospho-D-ribosyl)imidazole-4-carboxamido]succinate + ADP + H+ + phosphate in the cytoplasm. phosphoribosylaminoimidazolesuccinocarboxamide synthase (EC 6.3.2.6), encoded by LEUCOC11_RS00685. MetaNetX MNXR103158.

Genes: LEUCOC11_RS00620, LEUCOC11_RS00650, LEUCOC11_RS00695, LEUCOC11_RS00690, LEUCOC11_RS00655, LEUCOC11_RS00665, LEUCOC11_RS00640, LEUCOC11_RS00660, LEUCOC11_RS00685, LEUCOC11_RS00670, LEUCOC11_RS00675, LEUCOC11_RS00680

Subsystem: Purine synthesis